Histidine metabolism in Clostridium saccharogumia DSM 17460
Subsystem of AGORA 1.03 Clostridium saccharogumia DSM 17460, a genome-scale metabolic model of Clostridium saccharogumia DSM 17460. It holds 14 reactions and 15 genes.

- ATP + 5-Phospho-alpha-D-ribose 1-diphosphate -> Diphosphate + 1-(5-Phosphoribosyl)-ATP in the cytosol. ATP phosphoribosyltransferase (EC 2.4.2.17), encoded by g.240337.CDS.1129 or (unknown gene and g.240337.CDS.1534).
- H2O + 1-(5-Phosphoribosyl)-ATP -> H+ + Diphosphate + 1-(5-Phosphoribosyl)-AMP in the cytosol. phosphoribosyl-ATP pyrophosphatase (EC 3.6.1.31), encoded by g.240337.CDS.1470 and g.240337.CDS.1470.
- H2O + 1-(5-Phosphoribosyl)-AMP -> 1-(5-Phosphoribosyl)-5-[(5-phosphoribosylamino)methylideneamino]imidazole-4-carboxamide in the cytosol. phosphoribosyl-AMP cyclohydrolase (EC 3.5.4.19), encoded by g.240337.CDS.1470 and g.240337.CDS.1470.
- 1-(5-Phosphoribosyl)-5-[(5-phosphoribosylamino)methylideneamino]imidazole-4-carboxamide <-> 5-[(5-phospho-1-deoxyribulos-1-ylamino)methylideneamino]-1-(5-phosphoribosyl)imidazole-4-carboxamide in the cytosol. 1-(5-phosphoribosyl)-5-[(5-phosphoribosylamino)methylideneamino)imidazole-4-carboxamide isomerase (EC 5.3.1.16), encoded by g.240337.CDS.1269.
- L-glutamine + 5-[(5-phospho-1-deoxyribulos-1-ylamino)methylideneamino]-1-(5-phosphoribosyl)imidazole-4-carboxamide -> 5-Amino-1-(5-Phospho-D-ribosyl)imidazole-4-carboxamide + D-erythro-1-(Imidazol-4-yl)glycerol 3-phosphate + L-glutamate(1-) + H+ in the cytosol. Imidazole-glycerol-3-phosphate synthase (EC 2.4.2.-, 4.1.3.-, 4.3.2.), encoded by g.240337.CDS.1120 and g.240337.CDS.1787.
- D-erythro-1-(Imidazol-4-yl)glycerol 3-phosphate -> H2O + 3-(Imidazol-4-yl)-2-oxopropyl phosphate in the cytosol. imidazoleglycerol-phosphate dehydratase (EC 4.2.1.19), encoded by g.240337.CDS.1931.
- 2-Oxoglutarate + L-Histidinol phosphate <-> L-glutamate(1-) + 3-(Imidazol-4-yl)-2-oxopropyl phosphate in the cytosol. Histidinol-phosphate aminotransferase (EC 2.6.1.9), encoded by g.240337.CDS.1944 and unknown gene.
- N-Formimidoyl-L-glutamate + H2O + H+ -> Formamide + L-glutamate(1-) in the cytosol. formimidoylglutamase (EC 3.5.3.8), encoded by g.240337.CDS.2626.
- H2O + L-Histidinol phosphate -> L-Histidinol + phosphate in the cytosol. histidinol-phosphatase (EC 3.1.3.15), encoded by g.240337.CDS.2074 or g.240337.CDS.1280 or g.240337.CDS.1566.
- H2O + L-Histidinol + 2 NAD+ -> 3 H+ + L-histidine + 2 NADH in the cytosol. histidinol dehydrogenase (EC 1.1.1.23), encoded by g.240337.CDS.1205.
- L-Histidinol + NAD+ <-> H+ + L-Histidinal + NADH in the cytosol. L-histidinol:NAD+ oxidoreductase, encoded by g.240337.CDS.1205 or g.240337.CDS.1205.
- H2O + L-Histidinal + NAD+ -> 2 H+ + L-histidine + NADH in the cytosol. L-histidinal:NAD+ oxidoreductase, encoded by g.240337.CDS.1205 or g.240337.CDS.1205.
- H2O + imidazole-4-acetaldehyde + NAD+ -> 2 H+ + imidazol-4-ylacetate + NADH in the cytosol. Imidazole Acetaldeyde Dehydrogenase (EC 1.2.1.3), encoded by g.240337.CDS.287.
- H2O + Indole-3-acetamide -> indole-3-acetate + Ammonium in the cytosol. iad[c] amidohydrolase, encoded by g.240337.CDS.836.